AGORA2 Ruminococcaceae nov ERR1204059: Ubiquinone and other terpenoid-quinone biosynthesis
Organism: Ruminococcaceae nov ERR1204059
14 reactions and 1 gene.

1. Chorismate pyruvate lyase, EC 4.1.3.40
   chorismate → 4-hydroxybenzoate + Pyruvate  (cytosol)

2. Hydroxybenzoate octaprenyltransferase, EC 2.5.1.39
   4-hydroxybenzoate + all-trans-Octaprenyl diphosphate → 3-Octaprenyl-4-hydroxybenzoate + Diphosphate  (cytosol)

3. Octaprenyl-hydroxybenzoate decarboxylase, EC 4.1.1.-
   3-Octaprenyl-4-hydroxybenzoate + H+ → 2-Octaprenylphenol + CO2  (cytosol)

4. 2-Octaprenylphenol hydroxylase (anaerobic)
   2-Octaprenylphenol + 2 ATP + 3 H2O + NAD+ → 2-Octaprenyl-6-hydroxyphenol + 2 ADP + 3 H+ + NADH + 2 phosphate  (cytosol)

5. 2-octaprenyl-6-hydroxyphenol methylase, EC 2.1.1.222, 2.1.1.64
   2-Octaprenyl-6-hydroxyphenol + S-Adenosyl-L-methionine → 2-Octaprenyl-6-methoxyphenol + S-Adenosyl-L-homocysteine + H+  (cytosol)

6. 2-octaprenyl-6-methoxyphenol hydroxylase (anaerobic), EC 1.14.13.-
   2-Octaprenyl-6-methoxyphenol + 2 ATP + 3 H2O + NAD+ → 2-Octaprenyl-6-methoxy-1,4-benzoquinol + 2 ADP + 3 H+ + NADH + 2 phosphate  (cytosol)

7. 2-Octaprenyl-6-methoxy-benzoquinol methylase, EC 2.1.1.201
   2-Octaprenyl-6-methoxy-1,4-benzoquinol + S-Adenosyl-L-methionine → 2-Octaprenyl-3-methyl-6-methoxy- 1,4-benzoquinol + S-Adenosyl-L-homocysteine + H+  (cytosol)

8. 2-Octaprenyl-3-methyl-6-methoxy-1,4-benzoquinol hydroxylase (anaerobic), EC 1.14.13.-
   2-Octaprenyl-3-methyl-6-methoxy- 1,4-benzoquinol + 2 ATP + 3 H2O + NAD+ → 2-Octaprenyl-3-methyl-5-hydroxy-6-methoxy-1,4-benzoquinol + 2 ADP + 3 H+ + NADH + 2 phosphate  (cytosol)

9. 3-Dimethylubiquinonol 3-methyltransferase, EC 2.1.1.64
   2-Octaprenyl-3-methyl-5-hydroxy-6-methoxy-1,4-benzoquinol + S-Adenosyl-L-methionine → S-Adenosyl-L-homocysteine + H+ + Ubiquinol-8  (cytosol)

10. S-adenosylmethione:2-demthylmenaquinone methyltransferase (menaquinone 7), reversed, EC 2.1.1.163
   S-Adenosyl-L-homocysteine + H+ + Menaquinone 7 → 2-Demethylmenaquinone 7 + S-Adenosyl-L-methionine  (cytosol)

11. 1,4-dihydroxy-2-naphthoate polyprenyltransferase, EC 2.5.1.74
   2-Demethylmenaquinone 7 + CO2 + NADH + Diphosphate → 1,4-Dihydroxy-2-naphthoate + all-trans-Heptaprenyl diphosphate + NAD+  (cytosol)

12. 1,4-dihydroxy-2-naphthoate octaprenyltransferase, EC 2.5.1.74
   1,4-Dihydroxy-2-naphthoate + H+ + all-trans-Octaprenyl diphosphate → 2-Demethylmenaquinol 8 + CO2 + Diphosphate  (cytosol)

13. S-adenosylmethione:2-demthylmenaquinone methyltransferase (menaquinone 8)
   2-Demethylmenaquinone 8 + S-Adenosyl-L-methionine → S-Adenosyl-L-homocysteine + H+ + Menaquinone 8  (cytosol)
   Genes: ERR1204059.contigs.RAST.CDS.3156

14. 2-heptaprenyl-1,4-naphthoquinone methyltransferase (EC 2.1.1.163), EC 2.1.1.-
   S-Adenosyl-L-methionine + Demethylphylloquinone ⇌ S-Adenosyl-L-homocysteine + H+ + phylloquinone  (cytosol)
   Genes: ERR1204059.contigs.RAST.CDS.3156 or ERR1204059.contigs.RAST.CDS.3156